Lysine biosynthesis - Wolbachia endosymbiont of Culex quinquefasciatus Pel
KEGG pathway wpi00300
Organism: Wolbachia endosymbiont of Culex quinquefasciatus Pel (Prokaryotes > Bacteria > Alphaproteobacteria > Wolbachia)
The steps and any description are KEGG's general ones. This genome's genes are matched to them by orthology.
Class: Metabolism > Amino acid metabolism

Lysine biosynthesis, succinyl-DAP pathway, aspartate => lysine (module M00016, partly present):
1) L-Aspartate => 4-Phospho-L-aspartate. ATP + L-Aspartate <=> ADP + 4-Phospho-L-aspartate (R00480, EC 2.7.2.4). Catalysed by aspartate kinase: lysC (WP0902).
2) 4-Phospho-L-aspartate => L-Aspartate 4-semialdehyde. L-Aspartate 4-semialdehyde + Orthophosphate + NADP+ <=> 4-Phospho-L-aspartate + NADPH + H+ (R02291, EC 1.2.1.11). Catalysed by aspartate-semialdehyde dehydrogenase: asd (WP0720).
3) L-Aspartate 4-semialdehyde => (2S,4S)-4-Hydroxy-2,3,4,5-tetrahydrodipicolinate. L-Aspartate 4-semialdehyde + Pyruvate <=> (2S,4S)-4-Hydroxy-2,3,4,5-tetrahydrodipicolinate + H2O (R10147, EC 4.3.3.7). Catalysed by 4-hydroxy-tetrahydrodipicolinate synthase: dapA (WP0816).
4) (2S,4S)-4-Hydroxy-2,3,4,5-tetrahydrodipicolinate => 2,3,4,5-Tetrahydrodipicolinate. 2,3,4,5-Tetrahydrodipicolinate + NAD+ + H2O <=> (2S,4S)-4-Hydroxy-2,3,4,5-tetrahydrodipicolinate + NADH + H+ (R04198, EC 1.17.1.8). Catalysed by 4-hydroxy-tetrahydrodipicolinate reductase: dapB (WP0108). Alternatively: 2,3,4,5-Tetrahydrodipicolinate + NADP+ + H2O <=> (2S,4S)-4-Hydroxy-2,3,4,5-tetrahydrodipicolinate + NADPH + H+ (R04199, EC 1.17.1.8). Catalysed by 4-hydroxy-tetrahydrodipicolinate reductase: dapB.
5) 2,3,4,5-Tetrahydrodipicolinate => N-Succinyl-2-L-amino-6-oxoheptanedioate. Succinyl-CoA + 2,3,4,5-Tetrahydrodipicolinate + H2O <=> CoA + N-Succinyl-2-L-amino-6-oxoheptanedioate (R04365, EC 2.3.1.117). Catalysed by 2,3,4,5-tetrahydropyridine-2,6-dicarboxylate N-succinyltransferase: dapD (WP0683).
6) N-Succinyl-2-L-amino-6-oxoheptanedioate <=> N-Succinyl-LL-2,6-diaminoheptanedioate. N-Succinyl-LL-2,6-diaminoheptanedioate + 2-Oxoglutarate <=> N-Succinyl-2-L-amino-6-oxoheptanedioate + L-Glutamate (R04475, EC 2.6.1.17). Catalysed by acetylornithine/N-succinyldiaminopimelate aminotransferase: argD (WP0748), argD (WP0783).
7) N-Succinyl-LL-2,6-diaminoheptanedioate => LL-2,6-Diaminoheptanedioate. N-Succinyl-LL-2,6-diaminoheptanedioate + H2O <=> Succinate + LL-2,6-Diaminoheptanedioate (R02734, EC 3.5.1.18). Catalysed by succinyl-diaminopimelate desuccinylase: dapE (WP0691).
8) LL-2,6-Diaminoheptanedioate <=> meso-2,6-Diaminoheptanedioate (R02735, EC 5.1.1.7). Catalysed by diaminopimelate epimerase: dapF (WP0959).
9) meso-2,6-Diaminoheptanedioate => L-Lysine. Reaction R00451. No gene is listed for this step.

Further reactions:
  meso-2,6-Diaminoheptanedioate => UDP-N-acetylmuramoyl-L-alanyl-gamma-D-glutamyl-meso-2,6-diaminopimelate. ATP + UDP-N-acetylmuramoyl-L-alanyl-D-glutamate + meso-2,6-Diaminoheptanedioate <=> ADP + Orthophosphate + UDP-N-acetylmuramoyl-L-alanyl-gamma-D-glutamyl-meso-2,6-diaminopimelate (R02788, EC 6.3.2.13). Catalysed by UDP-N-acetylmuramoyl-L-alanyl-D-glutamate--2,6-diaminopimelate ligase: murE (WP0137).
  UDP-N-acetylmuramoyl-L-alanyl-gamma-D-glutamyl-meso-2,6-diaminopimelate => UDP-N-acetylmuramoyl-L-alanyl-D-glutamyl-6-carboxy-L-lysyl-D-alanyl-D-alanine. ATP + UDP-N-acetylmuramoyl-L-alanyl-gamma-D-glutamyl-meso-2,6-diaminopimelate + D-Alanyl-D-alanine <=> ADP + Orthophosphate + UDP-N-acetylmuramoyl-L-alanyl-D-glutamyl-6-carboxy-L-lysyl-D-alanyl-D-alanine (R04617, EC 6.3.2.10). Catalysed by UDP-N-acetylmuramoyl-tripeptide--D-alanyl-D-alanine ligase: murF (WP0848).
